reduced_model_S16 (LewisLabUCSD/iCHO3K): TRANSPORT, EXTRACELLULAR (part 6 of 6)
Organism: an organism or community that the file does not name
995 reactions and 226 genes.

844. Amino Acid-Polyamine-Organocation (APC) TCDB:2.A.3.8.1
   l-proline [cytosol] + l-tyrosine [extracellular space] ⇌ l-tyrosine [cytosol] + l-proline [extracellular space]
   Genes: Slc7a5

845. Amino Acid-Polyamine-Organocation (APC) TCDB:2.A.3.8.1
   l-valine [cytosol] + l-proline [extracellular space] ⇌ l-proline [cytosol] + l-valine [extracellular space]
   Genes: Slc7a5 and Slc3a2

846. Amino Acid-Polyamine-Organocation (APC) TCDB:2.A.3.8.1
   l-threonine [cytosol] + l-proline [extracellular space] ⇌ l-proline [cytosol] + l-threonine [extracellular space]
   Genes: Slc7a5 and Slc3a2

847. Y+LAT2 Utilized transport
   l-proline [cytosol] + sodium [extracellular space] + l-serine [extracellular space] → l-serine [cytosol] + sodium [cytosol] + l-proline [extracellular space]
   Genes: Slc7a6 and Slc3a2

848. Y+LAT2 Utilized transport
   l-serine [cytosol] + sodium [extracellular space] + l-proline [extracellular space] → l-proline [cytosol] + sodium [cytosol] + l-serine [extracellular space]
   Genes: Slc7a6 and Slc3a2

849. Y+LAT2 Utilized transport
   l-proline [cytosol] + sodium [extracellular space] + l-tryptophan [extracellular space] → l-tryptophan [cytosol] + sodium [cytosol] + l-proline [extracellular space]
   Genes: Slc7a6 and Slc3a2

850. Y+LAT2 Utilized transport
   l-tryptophan [cytosol] + sodium [extracellular space] + l-proline [extracellular space] → l-proline [cytosol] + sodium [cytosol] + l-tryptophan [extracellular space]
   Genes: Slc7a6 and Slc3a2

851. Y+LAT2 Utilized transport
   l-proline [cytosol] + sodium [extracellular space] + l-tyrosine [extracellular space] → l-tyrosine [cytosol] + sodium [cytosol] + l-proline [extracellular space]
   Genes: Slc7a6 and Slc3a2

852. Y+LAT2 Utilized transport
   l-tyrosine [cytosol] + sodium [extracellular space] + l-proline [extracellular space] → l-proline [cytosol] + sodium [cytosol] + l-tyrosine [extracellular space]
   Genes: Slc7a6 and Slc3a2

853. Y+LAT2 Utilized transport
   l-proline [cytosol] + sodium [extracellular space] + l-valine [extracellular space] → l-valine [cytosol] + sodium [cytosol] + l-proline [extracellular space]
   Genes: Slc7a6 and Slc3a2

854. Y+LAT2 Utilized transport
   l-valine [cytosol] + sodium [extracellular space] + l-proline [extracellular space] → l-proline [cytosol] + sodium [cytosol] + l-valine [extracellular space]
   Genes: Slc7a6 and Slc3a2

855. Y+LAT2 Utilized transport
   l-proline [cytosol] + sodium [extracellular space] + l-threonine [extracellular space] → l-threonine [cytosol] + sodium [cytosol] + l-proline [extracellular space]
   Genes: Slc7a6 and Slc3a2

856. Y+LAT2 Utilized transport
   l-threonine [cytosol] + sodium [extracellular space] + l-proline [extracellular space] → l-proline [cytosol] + sodium [cytosol] + l-threonine [extracellular space]
   Genes: Slc7a6 and Slc3a2

857. Amino Acid-Polyamine-Organocation (APC) TCDB:2.A.3.8.15
   l-proline [cytosol] + l-lysinium(1+) [extracellular space] → l-lysinium(1+) [cytosol] + l-proline [extracellular space]
   Genes: (Slc7a6 or Slc7a9) and Slc3a2

858. Y+LAT2 Utilized transport
   l-lysinium(1+) [cytosol] + sodium [extracellular space] + l-valine [extracellular space] → l-valine [cytosol] + sodium [cytosol] + l-lysinium(1+) [extracellular space]
   Genes: Slc7a6 and Slc3a2

859. Amino Acid-Polyamine-Organocation (APC) TCDB:2.A.3.8.15
   l-valine [cytosol] + l-lysinium(1+) [extracellular space] → l-lysinium(1+) [cytosol] + l-valine [extracellular space]
   Genes: (Slc7a6 or Slc7a9) and Slc3a2

860. Y+LAT2 Utilized transport
   l-lysinium(1+) [cytosol] + sodium [extracellular space] + l-threonine [extracellular space] → l-threonine [cytosol] + sodium [cytosol] + l-lysinium(1+) [extracellular space]
   Genes: Slc7a6 and Slc3a2

861. Amino Acid-Polyamine-Organocation (APC) TCDB:2.A.3.8.15
   l-threonine [cytosol] + l-lysinium(1+) [extracellular space] → l-lysinium(1+) [cytosol] + l-threonine [extracellular space]
   Genes: (Slc7a6 or Slc7a9) and Slc3a2

862. L-threonine via sodium symport
   sodium [extracellular space] + l-threonine [extracellular space] → l-threonine [cytosol] + sodium [cytosol]
   Genes: Slc38a1 or Slc38a2 or Slc38a4

863. L-threonine via sodium symport, reversible
   sodium [extracellular space] + l-threonine [extracellular space] ⇌ l-threonine [cytosol] + sodium [cytosol]
   Genes: Slc6a15

864. Amino Acid-Polyamine-Organocation (APC) TCDB:2.A.3.8.1
   l-threonine [cytosol] + l-serine [extracellular space] ⇌ l-serine [cytosol] + l-threonine [extracellular space]
   Genes: Slc7a5

865. Amino Acid-Polyamine-Organocation (APC) TCDB:2.A.3.8.1
   l-valine [cytosol] + l-serine [extracellular space] ⇌ l-serine [cytosol] + l-valine [extracellular space]
   Genes: Slc7a5

866. Y+LAT2 Utilized transport
   l-serine [cytosol] + sodium [extracellular space] + l-tryptophan [extracellular space] → l-tryptophan [cytosol] + sodium [cytosol] + l-serine [extracellular space]
   Genes: Slc7a6 and Slc3a2

867. Y+LAT2 Utilized transport
   l-tryptophan [cytosol] + sodium [extracellular space] + l-serine [extracellular space] → l-serine [cytosol] + sodium [cytosol] + l-tryptophan [extracellular space]
   Genes: Slc7a6 and Slc3a2

868. Y+LAT2 Utilized transport
   l-serine [cytosol] + sodium [extracellular space] + l-tyrosine [extracellular space] → l-tyrosine [cytosol] + sodium [cytosol] + l-serine [extracellular space]
   Genes: Slc7a6 and Slc3a2

869. Y+LAT2 Utilized transport
   l-tyrosine [cytosol] + sodium [extracellular space] + l-serine [extracellular space] → l-serine [cytosol] + sodium [cytosol] + l-tyrosine [extracellular space]
   Genes: Slc7a6 and Slc3a2

870. Y+LAT2 Utilized transport
   l-serine [cytosol] + sodium [extracellular space] + l-valine [extracellular space] → l-valine [cytosol] + sodium [cytosol] + l-serine [extracellular space]
   Genes: Slc7a6 and Slc3a2

871. Y+LAT2 Utilized transport
   l-valine [cytosol] + sodium [extracellular space] + l-serine [extracellular space] → l-serine [cytosol] + sodium [cytosol] + l-valine [extracellular space]
   Genes: Slc7a6 and Slc3a2

872. L-valine transport in via sodium symport
   sodium [extracellular space] + l-valine [extracellular space] ⇌ l-valine [cytosol] + sodium [cytosol]
   Genes: Slc6a15 or Slc6a17 or Slc6a18 or Slc6a19

873. Amino Acid-Polyamine-Organocation (APC) TCDB:2.A.3.8.1
   l-valine [cytosol] + l-tryptophan [extracellular space] ⇌ l-tryptophan [cytosol] + l-valine [extracellular space]
   Genes: Slc7a5

874. Amino Acid-Polyamine-Organocation (APC) TCDB:2.A.3.8.1
   l-tyrosine [cytosol] + l-tryptophan [extracellular space] ⇌ l-tryptophan [cytosol] + l-tyrosine [extracellular space]
   Genes: Slc7a5

875. Amino Acid-Polyamine-Organocation (APC) TCDB:2.A.3.8.1
   l-threonine [cytosol] + l-tryptophan [extracellular space] ⇌ l-tryptophan [cytosol] + l-threonine [extracellular space]
   Genes: Slc7a5

876. Amino Acid-Polyamine-Organocation (APC) TCDB:2.A.3.8.1
   l-threonine [cytosol] + l-tyrosine [extracellular space] ⇌ l-tyrosine [cytosol] + l-threonine [extracellular space]
   Genes: Slc7a5

877. Amino Acid-Polyamine-Organocation (APC) TCDB:2.A.3.8.1
   l-threonine [cytosol] + l-valine [extracellular space] ⇌ l-valine [cytosol] + l-threonine [extracellular space]
   Genes: Slc7a5 and Slc3a2

878. Y+LAT2 Utilized transport
   l-tryptophan [cytosol] + sodium [extracellular space] + l-threonine [extracellular space] → l-threonine [cytosol] + sodium [cytosol] + l-tryptophan [extracellular space]
   Genes: Slc7a6 and Slc3a2

879. Y+LAT2 Utilized transport
   l-threonine [cytosol] + sodium [extracellular space] + l-tryptophan [extracellular space] → l-tryptophan [cytosol] + sodium [cytosol] + l-threonine [extracellular space]
   Genes: Slc7a6 and Slc3a2

880. Y+LAT2 Utilized transport
   l-tyrosine [cytosol] + sodium [extracellular space] + l-threonine [extracellular space] → l-threonine [cytosol] + sodium [cytosol] + l-tyrosine [extracellular space]
   Genes: Slc7a6 and Slc3a2

881. Y+LAT2 Utilized transport
   l-threonine [cytosol] + sodium [extracellular space] + l-tyrosine [extracellular space] → l-tyrosine [cytosol] + sodium [cytosol] + l-threonine [extracellular space]
   Genes: Slc7a6 and Slc3a2

882. Y+LAT2 Utilized transport
   l-valine [cytosol] + sodium [extracellular space] + l-threonine [extracellular space] → l-threonine [cytosol] + sodium [cytosol] + l-valine [extracellular space]
   Genes: Slc7a6 and Slc3a2

883. Y+LAT2 Utilized transport
   l-threonine [cytosol] + sodium [extracellular space] + l-valine [extracellular space] → l-valine [cytosol] + sodium [cytosol] + l-threonine [extracellular space]
   Genes: Slc7a6 and Slc3a2

884. Y+LAT2 Utilized transport
   l-histidine [cytosol] + sodium [extracellular space] + l-threonine [extracellular space] → l-threonine [cytosol] + sodium [cytosol] + l-histidine [extracellular space]
   Genes: Slc7a6 and Slc3a2

885. Amino Acid-Polyamine-Organocation (APC) TCDB:2.A.3.8.15
   l-threonine [cytosol] + l-argininium(1+) [extracellular space] → l-argininium(1+) [cytosol] + l-threonine [extracellular space]
   Genes: (Slc7a6 or Slc7a9) and Slc3a2

886. Amino Acid-Polyamine-Organocation (APC) TCDB:2.A.3.8.1
   l-valine [cytosol] + l-tyrosine [extracellular space] ⇌ l-tyrosine [cytosol] + l-valine [extracellular space]
   Genes: Slc7a5

887. Y+LAT2 Utilized transport
   l-tyrosine [cytosol] + sodium [extracellular space] + l-tryptophan [extracellular space] → l-tryptophan [cytosol] + sodium [cytosol] + l-tyrosine [extracellular space]
   Genes: Slc7a6 and Slc3a2

888. Y+LAT2 Utilized transport
   l-tryptophan [cytosol] + sodium [extracellular space] + l-tyrosine [extracellular space] → l-tyrosine [cytosol] + sodium [cytosol] + l-tryptophan [extracellular space]
   Genes: Slc7a6 and Slc3a2

889. Y+LAT2 Utilized transport
   l-valine [cytosol] + sodium [extracellular space] + l-tryptophan [extracellular space] → l-tryptophan [cytosol] + sodium [cytosol] + l-valine [extracellular space]
   Genes: Slc7a6 and Slc3a2

890. Y+LAT2 Utilized transport
   l-tryptophan [cytosol] + sodium [extracellular space] + l-valine [extracellular space] → l-valine [cytosol] + sodium [cytosol] + l-tryptophan [extracellular space]
   Genes: Slc7a6 and Slc3a2

891. Y+LAT2 Utilized transport
   l-valine [cytosol] + sodium [extracellular space] + l-tyrosine [extracellular space] → l-tyrosine [cytosol] + sodium [cytosol] + l-valine [extracellular space]
   Genes: Slc7a6 and Slc3a2

892. Y+LAT2 Utilized transport
   l-tyrosine [cytosol] + sodium [extracellular space] + l-valine [extracellular space] → l-valine [cytosol] + sodium [cytosol] + l-tyrosine [extracellular space]
   Genes: Slc7a6 and Slc3a2

893. Amino Acid-Polyamine-Organocation (APC) TCDB:2.A.3.8.15
   l-valine [cytosol] + l-argininium(1+) [extracellular space] → l-argininium(1+) [cytosol] + l-valine [extracellular space]
   Genes: (Slc7a6 or Slc7a9) and Slc3a2

894. Active transport
   atp c10h12n5o13p3 [cytosol] + h2o [cytosol] + sulfate [cytosol] → H+ [cytosol] + phosphate [cytosol] + adp c10h12n5o10p2 [cytosol] + sulfate [extracellular space]

895. sulfate transport via bicarbonate countertransport
   2 bicarbonate [cytosol] + sulfate [extracellular space] → sulfate [cytosol] + 2 bicarbonate [extracellular space]
   Genes: Slc26a7 or Slc26a9 or Slc26a2 or Slc26a8 or Slc26a11 or Slc26a1 or Slc26a3 or Slc26a6

896. 7-Dehydrochenodeoxycholic acid ABC bile acid transporter
   atp c10h12n5o13p3 [cytosol] + h2o [cytosol] + 7-dehydrochenodeoxycholic acid; 7oxo-3alpha-hydroxy-5beta-cholan-24-oic acid [cytosol] → H+ [cytosol] + phosphate [cytosol] + adp c10h12n5o10p2 [cytosol] + 7-dehydrochenodeoxycholic acid; 7oxo-3alpha-hydroxy-5beta-cholan-24-oic acid [extracellular space]
   Genes: Abcc3 or Abcb11 or Abcc2 or Abcc4

897. 7-Dehydrochenodeoxycholic acid transport via sodium cotransport
   2 sodium [extracellular space] + 7-dehydrochenodeoxycholic acid; 7oxo-3alpha-hydroxy-5beta-cholan-24-oic acid [extracellular space] → 2 sodium [cytosol] + 7-dehydrochenodeoxycholic acid; 7oxo-3alpha-hydroxy-5beta-cholan-24-oic acid [cytosol]
   Genes: Slc10a1 or Slc10a2

898. 7-Dehydrocholic acid ABC bile acid transporter
   atp c10h12n5o13p3 [cytosol] + h2o [cytosol] + 7-dehydrocholic acid; 7-oxodeoxycholic acid; 7oxo-3alpha,12alpha-dihydroxy-5beta-cholan-24-oic acid [cytosol] → H+ [cytosol] + phosphate [cytosol] + adp c10h12n5o10p2 [cytosol] + 7-dehydrocholic acid; 7-oxodeoxycholic acid; 7oxo-3alpha,12alpha-dihydroxy-5beta-cholan-24-oic acid [extracellular space]
   Genes: Abcc3 or Abcb11 or Abcc2 or Abcc4

899. 7-Dehydrocholic acid transport via sodium cotransport
   2 sodium [extracellular space] + 7-dehydrocholic acid; 7-oxodeoxycholic acid; 7oxo-3alpha,12alpha-dihydroxy-5beta-cholan-24-oic acid [extracellular space] → 2 sodium [cytosol] + 7-dehydrocholic acid; 7-oxodeoxycholic acid; 7oxo-3alpha,12alpha-dihydroxy-5beta-cholan-24-oic acid [cytosol]
   Genes: Slc10a1 or Slc10a2

900. Transport by Atb Binding Cassette Transporter ABCc2 into Extracellular Space
   atp c10h12n5o13p3 [cytosol] + h2o [cytosol] + coproporphyrin iii [cytosol] → H+ [cytosol] + phosphate [cytosol] + adp c10h12n5o10p2 [cytosol] + coproporphyrin iii [extracellular space]
   Genes: Abcc2 or Abcb6

901. Transport by OATP1B Carriers into Extracellular Space
   bicarbonate [cytosol] + coproporphyrin iii [extracellular space] → bicarbonate [extracellular space] + coproporphyrin iii [cytosol]
   Genes: Slco1b3 or Slco1b3 or Slco2b1

902. calcium (Ca+2) transport out via proton antiport (periplasm)
   H+ [extracellular space] + calcium [cytosol] → H+ [cytosol] + calcium [extracellular space]
   Genes: Letm1

903. Na+/Ca2+-NH4+ exchange
   ammonium [extracellular space] + 4 sodium [cytosol] + calcium [extracellular space] ⇌ ammonium [cytosol] + 4 sodium [extracellular space] + calcium [cytosol]
   Genes: Slc24a1 or Slc24a2 or Slc24a3 or Slc24a4 or Slc24a5

904. Ca ATPase
   atp c10h12n5o13p3 [cytosol] + h2o [cytosol] + 2 calcium [cytosol] → phosphate [cytosol] + H+ [extracellular space] + adp c10h12n5o10p2 [cytosol] + 2 calcium [extracellular space]
   Genes: Atp2b2 or Atp2b4 or Atp2b1 or Atp2b3

905. cholate transport via sodium cotransport
   2 sodium [extracellular space] + cholate c [extracellular space] → 2 sodium [cytosol] + cholate c [cytosol]
   Genes: Slc10a1 or Slc10a2

906. ABC bile acid transporter
   atp c10h12n5o13p3 [cytosol] + h2o [cytosol] + cholate c [cytosol] → H+ [cytosol] + phosphate [cytosol] + adp c10h12n5o10p2 [cytosol] + cholate c [extracellular space]
   Genes: Abcc3 or Abcb11

907. Coprostanol ABC bile acid transporter
   atp c10h12n5o13p3 [cytosol] + h2o [cytosol] + coprostanol [cytosol] → H+ [cytosol] + phosphate [cytosol] + adp c10h12n5o10p2 [cytosol] + coprostanol [extracellular space]
   Genes: Abcc3 or Abcb11 or Abcc2 or Abcc4

908. Coprostanol transport via sodium cotransport
   2 sodium [extracellular space] + coprostanol [extracellular space] → 2 sodium [cytosol] + coprostanol [cytosol]
   Genes: Slc10a1 or Slc10a2

909. Creatine transport (sodium symport) (2:1)
   2 sodium [extracellular space] + creatine cytosol [extracellular space] ⇌ creatine cytosol [cytosol] + 2 sodium [cytosol]
   Genes: Slc6a8

910. Neurotransmitter:Sodium Symporter (NSS) TCDB:2.A.22.3.4
   creatine cytosol [cytosol] ⇌ creatine cytosol [extracellular space]
   Genes: Slc6a8

911. Copper transport (uniport)
   copper [extracellular space] → copper [cytosol]
   Genes: Slc31a2 or Slc31a1

912. Copper ATPase, golgi
   atp c10h12n5o13p3 [cytosol] + h2o [cytosol] + copper [cytosol] → phosphate [cytosol] + H+ [extracellular space] + adp c10h12n5o10p2 [cytosol] + copper [extracellular space]
   Genes: Atp7a or Atp7b

913. L-cystine/L-glutamate exchanger
   l-glutamate(1-) [cytosol] + l-cystine [extracellular space] ⇌ l-cystine [cytosol] + l-glutamate(1-) [extracellular space]
   Genes: Slc7a11 and Slc3a2

914. Glutamate extracellular major facillitator
   l-glutamate(1-) [extracellular space] + sodium [extracellular space] → l-glutamate(1-) [cytosol] + sodium [cytosol]
   Genes: Slc38a6

915. Dopa Transport by Ent4
   H+ [extracellular space] + dopaminium(1+) [extracellular space] ⇌ H+ [cytosol] + dopaminium(1+) [cytosol]
   Genes: Slc29a3 or Slc29a4

916. Dopamine secretion via secretory vesicle (ATP driven)
   2 atp c10h12n5o13p3 [cytosol] + 2 h2o [cytosol] + 3 dopaminium(1+) [cytosol] → 2 H+ [cytosol] + 2 phosphate [cytosol] + 2 adp c10h12n5o10p2 [cytosol] + 3 dopaminium(1+) [extracellular space]
   Genes: Slc18a1 or Slc18a2

917. fatty acid transport via diffusion
   eicosatetranoic acid [extracellular space] ⇌ eicosatetranoic acid [cytosol]
   Genes: Slc27a1 or Slc27a2 or Slc27a3 or Slc27a4 or Slc27a5 or Slc27a6

918. HMR 0359
   atp c10h12n5o13p3 [cytosol] + h2o [cytosol] + eicosatetranoic acid [cytosol] → H+ [cytosol] + phosphate [cytosol] + adp c10h12n5o10p2 [cytosol] + eicosatetranoic acid [extracellular space]
   Genes: Abca1

919. fatty acid transport via diffusion
   elaidic acid [extracellular space] ⇌ elaidic acid [cytosol]
   Genes: Slc27a1 or Slc27a2 or Slc27a3 or Slc27a4 or Slc27a5 or Slc27a6

920. ATP-binding Cassette (ABC) TCDB:3.A.1.211.1
   atp c10h12n5o13p3 [cytosol] + h2o [cytosol] + elaidic acid [cytosol] → H+ [cytosol] + phosphate [cytosol] + adp c10h12n5o10p2 [cytosol] + elaidic acid [extracellular space]
   Genes: Abca1

921. fatty acid electroneutral transport
   sodium [cytosol] + nervonic acid [cytosol] ⇌ sodium [extracellular space] + nervonic acid [extracellular space]
   Genes: Slc27a3 or Slc27a4 or Slc27a1 or Slc27a2 or Slc27a5 or Slc27a6

922. Transport of 15-Tetracosenoate, Diffusion
   atp c10h12n5o13p3 [cytosol] + h2o [cytosol] + nervonic acid [extracellular space] → H+ [cytosol] + phosphate [cytosol] + adp c10h12n5o10p2 [cytosol] + nervonic acid [cytosol]
   Genes: Slc27a1 or Slc27a2 or Slc27a3 or Slc27a4 or Slc27a5 or Slc27a6

923. glycocholate transport via sodium cotransport
   2 sodium [extracellular space] + glycocholate [extracellular space] → 2 sodium [cytosol] + glycocholate [cytosol]
   Genes: Slc10a1 or Slc10a2

924. ABC bile acid transporter
   atp c10h12n5o13p3 [cytosol] + h2o [cytosol] + glycocholate [cytosol] → H+ [cytosol] + phosphate [cytosol] + adp c10h12n5o10p2 [cytosol] + glycocholate [extracellular space]
   Genes: Abcc3 or Abcb11

925. Transport of Bile Acid, Sulfochenodeoxycholate, Active Transport
   atp c10h12n5o13p3 [cytosol] + h2o [cytosol] + sulfochenodeoxycholate [cytosol] → H+ [cytosol] + phosphate [cytosol] + adp c10h12n5o10p2 [cytosol] + sulfochenodeoxycholate [extracellular space]
   Genes: Abcc3 or Abcc4 or Abcc2 or Abcg2

926. Glycoside-Pentoside-Hexuronide (GPH):Cation Symporter TCDB:2.A.28.1.1
   2 sodium [extracellular space] + sulfochenodeoxycholate [extracellular space] → 2 sodium [cytosol] + sulfochenodeoxycholate [cytosol]
   Genes: Slc10a1

927. HMR 0191
   tridecanoic acid [extracellular space] ⇌ tridecanoic acid [cytosol]
   Genes: Slc27a6 or Fabp3 or Slc27a1 or Cd36 or Slc27a3 or LOC100754451 or Fabp1 or Fabp7 or Fabp5 or Slc27a4 or Fabp6 or Fabp4 or Fabp12 or Fabp9

928. HMR 0194
   atp c10h12n5o13p3 [cytosol] + h2o [cytosol] + tridecanoic acid [cytosol] → H+ [cytosol] + phosphate [cytosol] + adp c10h12n5o10p2 [cytosol] + tridecanoic acid [extracellular space]
   Genes: Abca1

929. HMR 0203
   7z-tetradecenoic acid [extracellular space] ⇌ 7z-tetradecenoic acid [cytosol]
   Genes: Slc27a6 or Fabp3 or Slc27a1 or Cd36 or Slc27a3 or LOC100754451 or Fabp1 or Fabp7 or Fabp5 or Slc27a4 or Fabp6 or Fabp4 or Fabp12 or Fabp9

930. HMR 0207
   atp c10h12n5o13p3 [cytosol] + h2o [cytosol] + 7z-tetradecenoic acid [cytosol] → H+ [cytosol] + phosphate [cytosol] + adp c10h12n5o10p2 [cytosol] + 7z-tetradecenoic acid [extracellular space]
   Genes: Abca1

931. HMR 0208
   5z-tetradecenoic acid [extracellular space] ⇌ 5z-tetradecenoic acid [cytosol]
   Genes: Slc27a6 or Fabp3 or Slc27a1 or Cd36 or Slc27a3 or LOC100754451 or Fabp1 or Fabp7 or Fabp5 or Slc27a4 or Fabp6 or Fabp4 or Fabp12 or Fabp9

932. HMR 0211
   atp c10h12n5o13p3 [cytosol] + h2o [cytosol] + 5z-tetradecenoic acid [cytosol] → H+ [cytosol] + phosphate [cytosol] + adp c10h12n5o10p2 [cytosol] + 5z-tetradecenoic acid [extracellular space]
   Genes: Abca1

933. HMR 0232
   7z-hexadecenoic acid [extracellular space] ⇌ 7z-hexadecenoic acid [cytosol]
   Genes: Slc27a6 or Fabp3 or Slc27a1 or Cd36 or Slc27a3 or LOC100754451 or Fabp1 or Fabp7 or Fabp5 or Slc27a4 or Fabp6 or Fabp4 or Fabp12 or Fabp9

934. HMR 0235
   atp c10h12n5o13p3 [cytosol] + h2o [cytosol] + 7z-hexadecenoic acid [cytosol] → H+ [cytosol] + phosphate [cytosol] + adp c10h12n5o10p2 [cytosol] + 7z-hexadecenoic acid [extracellular space]
   Genes: Abca1

935. HMR 0240
   10z-heptadecenoic acid [extracellular space] ⇌ 10z-heptadecenoic acid [cytosol]
   Genes: Slc27a6 or Fabp3 or Slc27a1 or Cd36 or Slc27a3 or LOC100754451 or Fabp1 or Fabp7 or Fabp5 or Slc27a4 or Fabp6 or Fabp4 or Fabp12 or Fabp9

936. HMR 0243
   atp c10h12n5o13p3 [cytosol] + h2o [cytosol] + 10z-heptadecenoic acid [cytosol] → H+ [cytosol] + phosphate [cytosol] + adp c10h12n5o10p2 [cytosol] + 10z-heptadecenoic acid [extracellular space]
   Genes: Abca1

937. HMR 0244
   9z-heptadecenoic acid [extracellular space] ⇌ 9z-heptadecenoic acid [cytosol]
   Genes: Slc27a6 or Fabp3 or Slc27a1 or Cd36 or Slc27a3 or LOC100754451 or Fabp1 or Fabp7 or Fabp5 or Slc27a4 or Fabp6 or Fabp4 or Fabp12 or Fabp9

938. HMR 0247
   atp c10h12n5o13p3 [cytosol] + h2o [cytosol] + 9z-heptadecenoic acid [cytosol] → H+ [cytosol] + phosphate [cytosol] + adp c10h12n5o10p2 [cytosol] + 9z-heptadecenoic acid [extracellular space]
   Genes: Abca1

939. HMR 0254
   13z-octadecenoic acid [extracellular space] ⇌ 13z-octadecenoic acid [cytosol]
   Genes: Slc27a6 or Fabp3 or Slc27a1 or Cd36 or Slc27a3 or LOC100754451 or Fabp1 or Fabp7 or Fabp5 or Slc27a4 or Fabp6 or Fabp4 or Fabp12 or Fabp9

940. HMR 0257
   atp c10h12n5o13p3 [cytosol] + h2o [cytosol] + 13z-octadecenoic acid [cytosol] → H+ [cytosol] + phosphate [cytosol] + adp c10h12n5o10p2 [cytosol] + 13z-octadecenoic acid [extracellular space]
   Genes: Abca1

941. HMR 0270
   7z-octadecenoic acid [extracellular space] ⇌ 7z-octadecenoic acid [cytosol]
   Genes: Slc27a6 or Fabp3 or Slc27a1 or Cd36 or Slc27a3 or LOC100754451 or Fabp1 or Fabp7 or Fabp5 or Slc27a4 or Fabp6 or Fabp4 or Fabp12 or Fabp9

942. HMR 0273
   atp c10h12n5o13p3 [cytosol] + h2o [cytosol] + 7z-octadecenoic acid [cytosol] → H+ [cytosol] + phosphate [cytosol] + adp c10h12n5o10p2 [cytosol] + 7z-octadecenoic acid [extracellular space]
   Genes: Abca1

943. HMR 0278
   nonadecanoic acid [extracellular space] ⇌ nonadecanoic acid [cytosol]
   Genes: Slc27a6 or Fabp3 or Slc27a1 or Cd36 or Slc27a3 or LOC100754451 or Fabp1 or Fabp7 or Fabp5 or Slc27a4 or Fabp6 or Fabp4 or Fabp12 or Fabp9

944. HMR 0281
   atp c10h12n5o13p3 [cytosol] + h2o [cytosol] + nonadecanoic acid [cytosol] → H+ [cytosol] + phosphate [cytosol] + adp c10h12n5o10p2 [cytosol] + nonadecanoic acid [extracellular space]
   Genes: Abca1

945. HMR 0288
   13z-eicosenoic acid [extracellular space] ⇌ 13z-eicosenoic acid [cytosol]
   Genes: Slc27a6 or Fabp3 or Slc27a1 or Cd36 or Slc27a3 or LOC100754451 or Fabp1 or Fabp7 or Fabp5 or Slc27a4 or Fabp6 or Fabp4 or Fabp12 or Fabp9

946. HMR 0291
   atp c10h12n5o13p3 [cytosol] + h2o [cytosol] + 13z-eicosenoic acid [cytosol] → H+ [cytosol] + phosphate [cytosol] + adp c10h12n5o10p2 [cytosol] + 13z-eicosenoic acid [extracellular space]
   Genes: Abca1

947. HMR 0296
   9z-eicosenoic acid [extracellular space] ⇌ 9z-eicosenoic acid [cytosol]
   Genes: Slc27a6 or Fabp3 or Slc27a1 or Cd36 or Slc27a3 or LOC100754451 or Fabp1 or Fabp7 or Fabp5 or Slc27a4 or Fabp6 or Fabp4 or Fabp12 or Fabp9

948. HMR 0299
   atp c10h12n5o13p3 [cytosol] + h2o [cytosol] + 9z-eicosenoic acid [cytosol] → H+ [cytosol] + phosphate [cytosol] + adp c10h12n5o10p2 [cytosol] + 9z-eicosenoic acid [extracellular space]
   Genes: Abca1

949. HMR 0300
   8z,11z-eicosadienoic acid [extracellular space] ⇌ 8z,11z-eicosadienoic acid [cytosol]
   Genes: Slc27a6 or Fabp3 or Slc27a1 or Cd36 or Slc27a3 or LOC100754451 or Fabp1 or Fabp7 or Fabp5 or Slc27a4 or Fabp6 or Fabp4 or Fabp12 or Fabp9

950. HMR 0303
   atp c10h12n5o13p3 [cytosol] + h2o [cytosol] + 8z,11z-eicosadienoic acid [cytosol] → H+ [cytosol] + phosphate [cytosol] + adp c10h12n5o10p2 [cytosol] + 8z,11z-eicosadienoic acid [extracellular space]
   Genes: Abca1

951. HMR 0304
   5z,8z,11z-eicosatrienoic acid [extracellular space] ⇌ 5z,8z,11z-eicosatrienoic acid [cytosol]
   Genes: Slc27a6 or Fabp3 or Slc27a1 or Cd36 or Slc27a3 or LOC100754451 or Fabp1 or Fabp7 or Fabp5 or Slc27a4 or Fabp6 or Fabp4 or Fabp12 or Fabp9

952. HMR 0307
   atp c10h12n5o13p3 [cytosol] + h2o [cytosol] + 5z,8z,11z-eicosatrienoic acid [cytosol] → H+ [cytosol] + phosphate [cytosol] + adp c10h12n5o10p2 [cytosol] + 5z,8z,11z-eicosatrienoic acid [extracellular space]
   Genes: Abca1

953. HMR 0308
   heneicosanoic acid [extracellular space] ⇌ heneicosanoic acid [cytosol]
   Genes: Slc27a6 or Fabp3 or Slc27a1 or Cd36 or Slc27a3 or LOC100754451 or Fabp1 or Fabp7 or Fabp5 or Slc27a4 or Fabp6 or Fabp4 or Fabp12 or Fabp9

954. HMR 0311
   atp c10h12n5o13p3 [cytosol] + h2o [cytosol] + heneicosanoic acid [cytosol] → H+ [cytosol] + phosphate [cytosol] + adp c10h12n5o10p2 [cytosol] + heneicosanoic acid [extracellular space]
   Genes: Abca1

955. HMR 0322
   11z-docosenoic acid [extracellular space] ⇌ 11z-docosenoic acid [cytosol]
   Genes: Slc27a6 or Fabp3 or Slc27a1 or Cd36 or Slc27a3 or LOC100754451 or Fabp1 or Fabp7 or Fabp5 or Slc27a4 or Fabp6 or Fabp4 or Fabp12 or Fabp9

956. HMR 0325
   atp c10h12n5o13p3 [cytosol] + h2o [cytosol] + 11z-docosenoic acid [cytosol] → H+ [cytosol] + phosphate [cytosol] + adp c10h12n5o10p2 [cytosol] + 11z-docosenoic acid [extracellular space]
   Genes: Abca1

957. HMR 0326
   tricosanoic acid [extracellular space] ⇌ tricosanoic acid [cytosol]
   Genes: Slc27a6 or Fabp3 or Slc27a1 or Cd36 or Slc27a3 or LOC100754451 or Fabp1 or Fabp7 or Fabp5 or Slc27a4 or Fabp6 or Fabp4 or Fabp12 or Fabp9

958. HMR 0329
   atp c10h12n5o13p3 [cytosol] + h2o [cytosol] + tricosanoic acid [cytosol] → H+ [cytosol] + phosphate [cytosol] + adp c10h12n5o10p2 [cytosol] + tricosanoic acid [extracellular space]
   Genes: Abca1

959. HMR 0344
   17z-hexacosenoic acid [extracellular space] ⇌ 17z-hexacosenoic acid [cytosol]
   Genes: Slc27a6 or Fabp3 or Slc27a1 or Cd36 or Slc27a3 or LOC100754451 or Fabp1 or Fabp7 or Fabp5 or Slc27a4 or Fabp6 or Fabp4 or Fabp12 or Fabp9

960. HMR 0347
   atp c10h12n5o13p3 [cytosol] + h2o [cytosol] + 17z-hexacosenoic acid [cytosol] → H+ [cytosol] + phosphate [cytosol] + adp c10h12n5o10p2 [cytosol] + 17z-hexacosenoic acid [extracellular space]
   Genes: Abca1

961. HMR 0380
   11z,14z,17z-eicosatrienoic acid [extracellular space] ⇌ 11z,14z,17z-eicosatrienoic acid [cytosol]
   Genes: Slc27a6 or Fabp3 or Slc27a1 or Cd36 or Slc27a3 or LOC100754451 or Fabp1 or Fabp7 or Fabp5 or Slc27a4 or Fabp6 or Fabp4 or Fabp12 or Fabp9

962. HMR 0383
   atp c10h12n5o13p3 [cytosol] + h2o [cytosol] + 11z,14z,17z-eicosatrienoic acid [cytosol] → H+ [cytosol] + phosphate [cytosol] + adp c10h12n5o10p2 [cytosol] + 11z,14z,17z-eicosatrienoic acid [extracellular space]
   Genes: Abca1

963. HMR 0384
   13z,16z,19z-docosatrienoic acid [extracellular space] ⇌ 13z,16z,19z-docosatrienoic acid [cytosol]
   Genes: Slc27a6 or Fabp3 or Slc27a1 or Cd36 or Slc27a3 or LOC100754451 or Fabp1 or Fabp7 or Fabp5 or Slc27a4 or Fabp6 or Fabp4 or Fabp12 or Fabp9

964. HMR 0387
   atp c10h12n5o13p3 [cytosol] + h2o [cytosol] + 13z,16z,19z-docosatrienoic acid [cytosol] → H+ [cytosol] + phosphate [cytosol] + adp c10h12n5o10p2 [cytosol] + 13z,16z,19z-docosatrienoic acid [extracellular space]
   Genes: Abca1

965. HMR 0388
   10z,13z,16z,19z-docosatetraenoic acid [extracellular space] ⇌ 10z,13z,16z,19z-docosatetraenoic acid [cytosol]
   Genes: Slc27a6 or Fabp3 or Slc27a1 or Cd36 or Slc27a3 or LOC100754451 or Fabp1 or Fabp7 or Fabp5 or Slc27a4 or Fabp6 or Fabp4 or Fabp12 or Fabp9

966. HMR 0391
   atp c10h12n5o13p3 [cytosol] + h2o [cytosol] + 10z,13z,16z,19z-docosatetraenoic acid [cytosol] → H+ [cytosol] + phosphate [cytosol] + adp c10h12n5o10p2 [cytosol] + 10z,13z,16z,19z-docosatetraenoic acid [extracellular space]
   Genes: Abca1

967. HMR 0392
   12z,15z,18z,21z-tetracosatetraenoic acid [extracellular space] ⇌ 12z,15z,18z,21z-tetracosatetraenoic acid [cytosol]
   Genes: Slc27a6 or Fabp3 or Slc27a1 or Cd36 or Slc27a3 or LOC100754451 or Fabp1 or Fabp7 or Fabp5 or Slc27a4 or Fabp6 or Fabp4 or Fabp12 or Fabp9

968. HMR 0395
   atp c10h12n5o13p3 [cytosol] + h2o [cytosol] + 12z,15z,18z,21z-tetracosatetraenoic acid [cytosol] → H+ [cytosol] + phosphate [cytosol] + adp c10h12n5o10p2 [cytosol] + 12z,15z,18z,21z-tetracosatetraenoic acid [extracellular space]
   Genes: Abca1

969. HMR 0428
   11z,14z-eicosadienoic acid [extracellular space] ⇌ 11z,14z-eicosadienoic acid [cytosol]
   Genes: Slc27a6 or Fabp3 or Slc27a1 or Cd36 or Slc27a3 or LOC100754451 or Fabp1 or Fabp7 or Fabp5 or Slc27a4 or Fabp6 or Fabp4 or Fabp12 or Fabp9

970. HMR 0431
   atp c10h12n5o13p3 [cytosol] + h2o [cytosol] + 11z,14z-eicosadienoic acid [cytosol] → H+ [cytosol] + phosphate [cytosol] + adp c10h12n5o10p2 [cytosol] + 11z,14z-eicosadienoic acid [extracellular space]
   Genes: Abca1

971. HMR 0432
   13z,16z-docosadienoic acid [extracellular space] ⇌ 13z,16z-docosadienoic acid [cytosol]
   Genes: Slc27a6 or Fabp3 or Slc27a1 or Cd36 or Slc27a3 or LOC100754451 or Fabp1 or Fabp7 or Fabp5 or Slc27a4 or Fabp6 or Fabp4 or Fabp12 or Fabp9

972. HMR 0435
   atp c10h12n5o13p3 [cytosol] + h2o [cytosol] + 13z,16z-docosadienoic acid [cytosol] → H+ [cytosol] + phosphate [cytosol] + adp c10h12n5o10p2 [cytosol] + 13z,16z-docosadienoic acid [extracellular space]
   Genes: Abca1

973. HMR 0436
   10z,13z,16z-docosatriynoic acid [extracellular space] ⇌ 10z,13z,16z-docosatriynoic acid [cytosol]
   Genes: Slc27a6 or Fabp3 or Slc27a1 or Cd36 or Slc27a3 or LOC100754451 or Fabp1 or Fabp7 or Fabp5 or Slc27a4 or Fabp6 or Fabp4 or Fabp12 or Fabp9

974. HMR 0439
   atp c10h12n5o13p3 [cytosol] + h2o [cytosol] + 10z,13z,16z-docosatriynoic acid [cytosol] → H+ [cytosol] + phosphate [cytosol] + adp c10h12n5o10p2 [cytosol] + 10z,13z,16z-docosatriynoic acid [extracellular space]
   Genes: Abca1

975. hyocholic acid ABC bile acid transporter
   atp c10h12n5o13p3 [cytosol] + h2o [cytosol] + hyocholic acid; gamma-muricholate [cytosol] → H+ [cytosol] + phosphate [cytosol] + adp c10h12n5o10p2 [cytosol] + hyocholic acid; gamma-muricholate [extracellular space]
   Genes: Abcc3 or Abcb11 or Abcc3 or Abcc3 or Abcc2

976. hyocholic acid transport via sodium cotransport
   2 sodium [extracellular space] + hyocholic acid; gamma-muricholate [extracellular space] → 2 sodium [cytosol] + hyocholic acid; gamma-muricholate [cytosol]
   Genes: Slc10a1 or Slc10a2

977. Bile salt transport (hyocholic acid)
   hyocholic acid; gamma-muricholate [cytosol] ⇌ hyocholic acid; gamma-muricholate [endoplasmic reticulum]

978. Isochenodeoxycholic acid ABC bile acid transporter
   atp c10h12n5o13p3 [cytosol] + h2o [cytosol] + isochenodeoxycholic acid; 3beta,7alpha-dihydroxy-5beta-cholanic acid [cytosol] → H+ [cytosol] + phosphate [cytosol] + adp c10h12n5o10p2 [cytosol] + isochenodeoxycholic acid; 3beta,7alpha-dihydroxy-5beta-cholanic acid [extracellular space]
   Genes: Abcc3 or Abcb11 or Abcc2 or Abcc4

979. Isochenodeoxycholic acid transport via sodium cotransport
   2 sodium [extracellular space] + isochenodeoxycholic acid; 3beta,7alpha-dihydroxy-5beta-cholanic acid [extracellular space] → 2 sodium [cytosol] + isochenodeoxycholic acid; 3beta,7alpha-dihydroxy-5beta-cholanic acid [cytosol]
   Genes: Slc10a1 or Slc10a2

980. Isocholic acid ABC bile acid transporter
   atp c10h12n5o13p3 [cytosol] + h2o [cytosol] + isochenodeoxycholic acid; 3beta,7alpha,12alpha-trihydroxy-5beta-cholanic acid [cytosol] → H+ [cytosol] + phosphate [cytosol] + adp c10h12n5o10p2 [cytosol] + isochenodeoxycholic acid; 3beta,7alpha,12alpha-trihydroxy-5beta-cholanic acid [extracellular space]
   Genes: Abcc3 or Abcb11 or Abcc2 or Abcc4

981. Isocholic acid transport via sodium cotransport
   2 sodium [extracellular space] + isochenodeoxycholic acid; 3beta,7alpha,12alpha-trihydroxy-5beta-cholanic acid [extracellular space] → 2 sodium [cytosol] + isochenodeoxycholic acid; 3beta,7alpha,12alpha-trihydroxy-5beta-cholanic acid [cytosol]
   Genes: Slc10a1 or Slc10a2

982. Mg influx via ion channel
   magnesium [extracellular space] → magnesium [cytosol]
   Genes: Trpm6 or Trpm7

983. magnesium efflux, sodium dependent
   sodium [extracellular space] + magnesium [cytosol] → sodium [cytosol] + magnesium [extracellular space]
   Genes: Slc41a1

984. Transport by ABCa11 into Extracellular Space
   atp c10h12n5o13p3 [cytosol] + h2o [cytosol] + 5,10-methylenetetrahydrofolate [cytosol] → H+ [cytosol] + phosphate [cytosol] + adp c10h12n5o10p2 [cytosol] + 5,10-methylenetetrahydrofolate [extracellular space]
   Genes: Abcc1 or Abcc2 or Abcc5 or Abcg2

985. Transport by Folr into Extracellular Space
   5,10-methylenetetrahydrofolate [extracellular space] → 5,10-methylenetetrahydrofolate [cytosol]
   Genes: Folr1

986. phosphatidylserine flippase
   atp c10h12n5o13p3 [cytosol] + h2o [cytosol] + phosphatidylserine [extracellular space] → H+ [cytosol] + phosphate [cytosol] + adp c10h12n5o10p2 [cytosol] + phosphatidylserine [cytosol]
   Genes: Atp8a1 or Atp10a

987. Phosphatidylserine Transport by ABCa1
   atp c10h12n5o13p3 [cytosol] + h2o [cytosol] + phosphatidylserine [cytosol] → H+ [cytosol] + phosphate [cytosol] + adp c10h12n5o10p2 [cytosol] + phosphatidylserine [extracellular space]
   Genes: Abca1

988. Extracellular Transport of Sphingomyeline, Active Transport
   atp c10h12n5o13p3 [cytosol] + h2o [cytosol] + sphingomyelin betaine [cytosol] → H+ [cytosol] + phosphate [cytosol] + adp c10h12n5o10p2 [cytosol] + sphingomyelin betaine [extracellular space]
   Genes: Abcb1 or Abcc1

989. SameRxns124
   sphingomyelin betaine [extracellular space] ⇌ sphingomyelin betaine [cytosol]

990. taurohyocholic acid ABC bile acid transporter
   atp c10h12n5o13p3 [cytosol] + h2o [cytosol] + taurohyocholic acid; n-(3alpha,6alpha,7alpha-trihydroxy-5beta-cholan-24-oyl)taurine [cytosol] → H+ [cytosol] + phosphate [cytosol] + adp c10h12n5o10p2 [cytosol] + taurohyocholic acid; n-(3alpha,6alpha,7alpha-trihydroxy-5beta-cholan-24-oyl)taurine [extracellular space]
   Genes: Abcc3 or Abcb11 or Abcc3 or Abcc3 or Abcc2

991. taurohyocholic acid transport via sodium cotransport
   2 sodium [extracellular space] + taurohyocholic acid; n-(3alpha,6alpha,7alpha-trihydroxy-5beta-cholan-24-oyl)taurine [extracellular space] → 2 sodium [cytosol] + taurohyocholic acid; n-(3alpha,6alpha,7alpha-trihydroxy-5beta-cholan-24-oyl)taurine [cytosol]
   Genes: Slc10a1 or Slc10a2

992. Ursocholic acid ABC bile acid transporter
   atp c10h12n5o13p3 [cytosol] + h2o [cytosol] + ursocholic acid; 3alpha,7beta,12alpha-trihydroxy-5beta-cholan-24-oic acid; 3alpha,7beta,12alpha-trihydroxy-5beta-cholanic acid; 7beta-hydroxyisocholic acid; 7-epicholic acid [cytosol] → H+ [cytosol] + phosphate [cytosol] + adp c10h12n5o10p2 [cytosol] + ursocholic acid; 3alpha,7beta,12alpha-trihydroxy-5beta-cholan-24-oic acid; 3alpha,7beta,12alpha-trihydroxy-5beta-cholanic acid; 7beta-hydroxyisocholic acid; 7-epicholic acid [extracellular space]
   Genes: Abcc3 or Abcb11 or Abcc2 or Abcc4

993. Ursocholic acid transport via sodium cotransport
   2 sodium [extracellular space] + ursocholic acid; 3alpha,7beta,12alpha-trihydroxy-5beta-cholan-24-oic acid; 3alpha,7beta,12alpha-trihydroxy-5beta-cholanic acid; 7beta-hydroxyisocholic acid; 7-epicholic acid [extracellular space] → 2 sodium [cytosol] + ursocholic acid; 3alpha,7beta,12alpha-trihydroxy-5beta-cholan-24-oic acid; 3alpha,7beta,12alpha-trihydroxy-5beta-cholanic acid; 7beta-hydroxyisocholic acid; 7-epicholic acid [cytosol]
   Genes: Slc10a1 or Slc10a2

994. Zinc (Zn2+)-Iron (Fe2+) Permease (ZIP), TCDB:2.A.55.2.3
   H+ [extracellular space] + zinc [extracellular space] → H+ [cytosol] + zinc [cytosol]
   Genes: Slc39a12 or Slc39a4 or Slc30a8 or Slc30a10 or Slc39a13 or Slc39a8 or Slc39a14 or Slc11a1 or Slc39a9 or Slc39a6 or Slc39a5 or Slc39a3 or Slc39a11 or Slc39a10 or Slc39a1 or Slc30a9

995. Zinc extracellular transport
   zinc [cytosol] → zinc [extracellular space]
   Genes: Slc30a4 or Slc30a1